Plant polysaccharide degradation in Marvinbryantia formatexigens
Subsystem of Marvinbryantia_formatexigens_I_52_DSM_14469 (opencobra/cobratoolbox), a genome-scale metabolic model of Marvinbryantia formatexigens. It holds 17 reactions and 13 genes.

1. arabinotriose arabinosidase
   Arabinotriose + 2 H2O => 3 L-arabinose  (extracellular space)
   Genes: (478749.5.peg.11 and 478749.5.peg.12) or 478749.5.peg.260 or 478749.5.peg.3268 or 478749.5.peg.637

2. Intracellular endofructanase
   H2O + Levanbiose => 2 D-Fructose  (cytosol)

3. Inulin degradation by beta-2->1-fructanase
   29 H2O + Chicory inulin, 30 monosaccharide units (29 fru, 1 glc) on average => 29 D-Fructose + D-glucose  (cytosol)

4. Beta-2-1 fructan degradation, extracellular
   2 H2O + Kestose (2 fru, 1 glc inulin-type fructo-oligosaccharide) => 2 D-Fructose + D-glucose  (extracellular space)

5. Beta-2-1 fructan degradation, extracellular
   4 H2O + Kestopentaose (4 fru, 1 glc inulin-type fructo-oligosaccharide) => 4 D-Fructose + D-glucose  (extracellular space)

6. Beta-2-1 fructan degradation, extracellular
   3 H2O + Kestotetraose (3 fru, 1 glc inulin-type fructo-oligosaccharide) => 3 D-Fructose + D-glucose  (extracellular space)

7. Extracellular levanase
   249 H2O + Levan, 1000 fructose units => 250 Levantetraose  (extracellular space)

8. Extracellular levanase
   H2O + Levantetraose => D-Fructose + Levantriose  (extracellular space)

9. Extracellular levanase
   H2O + Levantriose => D-Fructose + Levanbiose  (extracellular space)

10. Extracellular levanase
   H2O + Levanbiose => 2 D-Fructose  (extracellular space)

11. Alpha-galactosidase (EC 3.2.1.22)
   H2O + mannotriose (beta-1,4) <=> D-Galactose + Melibiose  (cytosol)
   Genes: 478749.5.peg.1952 or 478749.5.peg.4155 or 478749.5.peg.581 or 478749.5.peg.674 or (478749.5.peg.681 and 478749.5.peg.684)

12. a-galactosidase (stachyose)
   H2O + Stachyose <=> D-Galactose + Raffinose  (cytosol)
   Genes: 478749.5.peg.1952 or 478749.5.peg.4155 or 478749.5.peg.581 or 478749.5.peg.674 or (478749.5.peg.681 and 478749.5.peg.684)

13. Raffinose galactohydrolase, EC 3.2.1, 3.2.1.22
   H2O + Raffinose => D-Galactose + Sucrose  (cytosol)
   Genes: 478749.5.peg.1952 or 478749.5.peg.4155 or 478749.5.peg.581 or 478749.5.peg.674 or (478749.5.peg.681 and 478749.5.peg.684)

14. sucrose hydrolyzing enzyme, EC 2.4.1.10, 2.4.1.4, 2.4.1.9
   H2O + Sucrose => D-Fructose + D-glucose  (cytosol)
   Genes: 478749.5.peg.469

15. raffinose hydrolyzing enzyme, EC 3.2.1.26
   H2O + Raffinose => D-Fructose + Melibiose  (cytosol)
   Genes: 478749.5.peg.583

16. a-galactosidase (melibiose), EC 3.2.1.22
   H2O + Melibiose => D-Galactose + D-glucose  (cytosol)
   Genes: 478749.5.peg.1952 or 478749.5.peg.4155 or 478749.5.peg.581 or 478749.5.peg.674 or (478749.5.peg.681 and 478749.5.peg.684)

17. Pectic galactan (potato) degradation, extracellular
   99 H2O + Pectic galactan (potato), gal: arab-L: rmn: galur = 78: 9: 4: 9 (www.megazyme.com). Assumed to consist of 100 sugars per macromo... <Preview truncated at 128 characters> => 2 acetate + 9 L-arabinose + 78 D-Galactose + 9 D-Galacturonate + 2 methanol + 4 L-Rhamnose  (extracellular space)

Genes: 478749.5.peg.11, 478749.5.peg.12, 478749.5.peg.260, 478749.5.peg.3268, 478749.5.peg.637, 478749.5.peg.1952, 478749.5.peg.4155, 478749.5.peg.581, 478749.5.peg.674, 478749.5.peg.681, 478749.5.peg.684, 478749.5.peg.583, 478749.5.peg.469